Transport in Phocaeicola vulgatus
Subsystem of 821.0 (lanl/friendlyNets), a genome-scale metabolic model of Phocaeicola vulgatus. It holds 67 reactions and 81 genes.
The model file names no subsystems; reactions are grouped by the subsystem or pathway that their identifiers have in BiGG, VMH, KEGG or MetaCyc, so a group may be only a fragment of its pathway.

1. Transport of dicarboxylates, extracellular, EC 2.A.56.-.-
   H+ [extracellular space] + Fumarate [extracellular space] <-> Fumarate [cytosol] + H+ [cytosol]
   Genes: QQY37420.1

2. hydrogenase (ubiquinone-8: 2 protons) (periplasm), EC 1.18.99.1
   H2 [cytosol] + Ubiquinone-8 [cytosol] + 2 H+ [cytosol] -> Ubiquinol-8 [cytosol] + 2 H+ [extracellular space]
   Genes: QQY37415.1

3. Transport of succinate, extracellular, EC 2.A.56.-.-
   Succinate [extracellular space] + H+ [extracellular space] <-> Succinate [cytosol] + H+ [cytosol]
   Genes: QQY37420.1

4. Lead (Pb+2) ABC transporter
   Pb [cytosol] + H2O [cytosol] + ATP [cytosol] -> Pb [extracellular space] + ADP [cytosol] + Phosphate [cytosol] + H+ [cytosol]
   Genes: QQY37203.1

5. phosphate ABC transporter permease protein
   PPi [cytosol] + H+ [cytosol] -> PPi [extracellular space] + H+ [extracellular space]
   Genes: QQY38312.1 or QQY37505.1

6. Cadmium-translocating P-type ATPase, EC 3.6.3.3, 3.6.3.46, 3.A.3.-.-
   Cd2+ [cytosol] + H2O [cytosol] + ATP [cytosol] -> Cd2+ [extracellular space] + ADP [cytosol] + Phosphate [cytosol] + H+ [cytosol]
   Genes: QQY37203.1

7. Cob(1)alamin transport via ABC system (periplasm), EC 3.6.3.33
   Cbl [extracellular space] + H2O [cytosol] + ATP [cytosol] -> Cbl [cytosol] + ADP [cytosol] + Phosphate [cytosol] + H+ [cytosol]
   Genes: QQY38100.1 or QQY38104.1 or QQY40459.1 or QQY38103.1 or QQY37151.1 or QQY37152.1 or QQY37141.1 or QQY38102.1

8. Na+/glutamate symport
   L-Glutamate [extracellular space] + Na+ [extracellular space] <-> Na+ [cytosol] + L-Glutamate [cytosol]
   Genes: QQY37680.1

9. L-arabinose transport via proton symport
   L-Arabinose [extracellular space] + H+ [extracellular space] <-> L-Arabinose [cytosol] + H+ [cytosol]
   Genes: QQY38594.1

10. chromate transport out via proton antiport, EC 2.A.51.-.-
   chromate [cytosol] + H+ [extracellular space] <-> chromate [extracellular space] + H+ [cytosol]
   Genes: QQY39853.1 or QQY39854.1

11. Ammonia transport via diffusion
   NH3 [extracellular space] <-> NH3 [cytosol]
   Genes: QQY40109.1

12. Xanthosine transport via proton symport
   Xanthosine [extracellular space] + H+ [extracellular space] <-> Xanthosine [cytosol] + H+ [cytosol]
   Genes: QQY36686.1

13. potassium irreversible transport via proton symporter, EC 2.A.37.-.-
   K+ [extracellular space] + H+ [extracellular space] <-> K+ [cytosol] + H+ [cytosol]
   Genes: QQY38365.1 or QQY40307.1 or QQY38366.1

14. phosphate-transporting ATPase, EC 3.6.3.27, 3.A.1.7.-, 7.3.2.1
   Phosphate [extracellular space] + H2O [cytosol] + ATP [cytosol] -> ADP [cytosol] + 2 Phosphate [cytosol] + H+ [cytosol]
   Genes: QQY40170.1 or QQY36690.1 or QQY38173.1 or QQY40488.1 or QQY39672.1 or QQY40168.1 or QQY40169.1 or QQY40171.1

15. cytochrome oxidase bo3 (ubiquinol-8: 2.5 protons)
   0.5 O2 [cytosol] + 2.5 H+ [cytosol] + Ubiquinol-8 [cytosol] -> H2O [cytosol] + 2.5 H+ [extracellular space] + Ubiquinone-8 [cytosol]
   Genes: QQY39039.1 or (QQY37416.1 and QQY37415.1)

16. zinc transport via ABC system, EC 3.A.1.15.-, 7.2.2.s
   Zn2+ [extracellular space] + H2O [cytosol] + ATP [cytosol] -> Zn2+ [cytosol] + ADP [cytosol] + Phosphate [cytosol] + H+ [cytosol]
   Genes: QQY38245.1 or QQY38915.1 or QQY38914.1

17. Galactitol transport via PEP:Pyr PTS
   Dulcose [extracellular space] + Phosphoenolpyruvate [cytosol] <-> Galactitol 1-phosphate [cytosol] + Pyruvate [cytosol]
   Genes: QQY38335.1

18. spermidine transport via ABC system, EC 3.6.3.31
   Spermidine [extracellular space] + H2O [cytosol] + ATP [cytosol] -> Spermidine [cytosol] + ADP [cytosol] + Phosphate [cytosol] + H+ [cytosol]
   Genes: QQY36731.1 or QQY36732.1 or QQY36734.1 or QQY36733.1

19. D-xylose transport in via proton symport
   Xylose [extracellular space] + H+ [extracellular space] <-> H+ [cytosol] + Xylose [cytosol]
   Genes: QQY38594.1 or QQY40045.1

20. Butyro-betaine ABC transport
   Butyro-betaine [extracellular space] + H2O [cytosol] + ATP [cytosol] -> Butyro-betaine [cytosol] + ADP [cytosol] + Phosphate [cytosol] + H+ [cytosol]
   Genes: QQY36987.1 and QQY36986.1 and QQY36988.1

21. putrescine transport via ABC system, EC 3.6.3.31
   Putrescine [extracellular space] + H2O [cytosol] + ATP [cytosol] -> Putrescine [cytosol] + ADP [cytosol] + Phosphate [cytosol] + H+ [cytosol]
   Genes: QQY36731.1 or QQY36732.1 or QQY36734.1 or QQY36733.1

22. D-glucuronate transport via proton symport, reversible, EC 2.A.1.14.-
   Glucuronate [extracellular space] + H+ [extracellular space] <-> Glucuronate [cytosol] + H+ [cytosol]
   Genes: QQY38337.1

23. Xanthine ion-coupled transport, EC 2.A.40.-.-
   XAN [extracellular space] + H+ [extracellular space] <-> XAN [cytosol] + H+ [cytosol]
   Genes: QQY37667.1

24. NADH dehydrogenase (ubiquinone-8 & 3.5 protons), EC 1.6.5.3
   NADH [cytosol] + 4.5 H+ [cytosol] + Ubiquinone-8 [cytosol] <-> NAD [cytosol] + 3.5 H+ [extracellular space] + Ubiquinol-8 [cytosol]
   Genes: QQY38370.1 and QQY38376.1 and QQY38368.1 and QQY38371.1 and QQY38370.1 and QQY38369.1 and QQY38373.1 and QQY38374.1 and QQY38377.1 and QQY38372.1 and QQY38375.1

25. D-galacturonate transport via proton symport, reversible, EC 2.A.1.14.-
   D-Galacturonate [extracellular space] + H+ [extracellular space] <-> H+ [cytosol] + D-Galacturonate [cytosol]
   Genes: QQY38337.1

26. D-galactose transport in via proton symport
   Galactose [extracellular space] + H+ [extracellular space] <-> H+ [cytosol] + Galactose [cytosol]
   Genes: QQY38594.1 or QQY37595.1

27. K(+)-importing ATPase, EC 3.6.3.10, 3.6.3.12, 7.2.2.d
   H2O [cytosol] + ATP [cytosol] + K+ [extracellular space] -> ADP [cytosol] + Phosphate [cytosol] + H+ [cytosol] + K+ [cytosol]
   Genes: QQY36993.1 or QQY36992.1 or QQY36991.1

28. iron (II) transport via diffusion (extracellular to periplasm)
   Fe2+ [cytosol] <-> Fe2+ [extracellular space]
   Genes: QQY37330.1

29. L-lactate reversible transport via proton symport
   L-Lactate [extracellular space] + H+ [extracellular space] <-> H+ [cytosol] + L-Lactate [cytosol]
   Genes: QQY37500.1

30. Glycine betaine transport via ABC system, EC 3.A.1.12.-
   BET [extracellular space] + H2O [cytosol] + ATP [cytosol] -> BET [cytosol] + ADP [cytosol] + Phosphate [cytosol] + H+ [cytosol]
   Genes: (QQY36987.1 and QQY36986.1 and QQY36988.1) or QQY36988.1

31. Inorganic phosphate transporter, EC 2.A.20.-.-
   Phosphate [cytosol] + H+ [cytosol] -> Phosphate [extracellular space] + H+ [extracellular space]
   Genes: QQY38312.1 or QQY37505.1

32. Proton sodium antiport
   H+ [cytosol] + Na+ [extracellular space] <-> H+ [extracellular space] + Na+ [cytosol]
   Genes: (QQY37026.1 and (QQY37470.1 or QQY40204.1 or QQY39744.1)) or QQY37470.1 or QQY40204.1 or QQY39744.1

33. manganese transport in via proton symport, EC 2.A.55.-.-
   Mn2+ [extracellular space] + H+ [extracellular space] -> Mn2+ [cytosol] + H+ [cytosol]
   Genes: QQY37471.1

34. cobalt (Co+2) transport via diffusion (extracellular to periplasm)
   Co2+ [cytosol] <-> Co2+ [extracellular space]
   Genes: QQY38686.1 or QQY37510.1

35. arsenobetaine transport in via ABC system
   ARSENOBETAINE [extracellular space] + H2O [cytosol] + ATP [cytosol] -> ARSENOBETAINE [cytosol] + ADP [cytosol] + Phosphate [cytosol] + H+ [cytosol]
   Genes: QQY36987.1 and QQY36986.1 and QQY36988.1

36. Mercury (Hg+2) ABC transporter (periplasm)
   Hg2+ [cytosol] + H2O [cytosol] + ATP [cytosol] -> Hg2+ [extracellular space] + ADP [cytosol] + Phosphate [cytosol] + H+ [cytosol]
   Genes: QQY37203.1

37. D-malate transport in via proton symport
   D-Malate [extracellular space] + H+ [extracellular space] <-> D-Malate [cytosol] + H+ [cytosol]
   Genes: QQY37420.1

38. phosphate transport in/out via three Na+ symporter, EC 2.A.58.-.-
   Phosphate [extracellular space] + 3 Na+ [extracellular space] <-> Phosphate [cytosol] + 3 Na+ [cytosol]
   Genes: QQY39210.1 or QQY39211.1

39. cytochrome oxidase bd (menaquinol-8: 2 protons) (periplasm)
   0.5 O2 [cytosol] + 2 H+ [cytosol] + Menaquinol 8 [cytosol] -> H2O [cytosol] + 2 H+ [extracellular space] + Menaquinone 8 [cytosol]
   Genes: QQY37415.1 or QQY39039.1 or QQY37416.1

40. Crotono-betaine ABC transport
   crotonobetaine [extracellular space] + H2O [cytosol] + ATP [cytosol] -> crotonobetaine [cytosol] + ADP [cytosol] + Phosphate [cytosol] + H+ [cytosol]
   Genes: QQY36987.1 and QQY36986.1 and QQY36988.1

41. L-fucose transport via proton symport
   L-Fucose [extracellular space] + H+ [extracellular space] <-> H+ [cytosol] + L-Fucose [cytosol]
   Genes: QQY39729.1 or QQY39161.1

42. sulfate transport in via proton symport, EC 2.A.53.-.-
   Sulfate [extracellular space] + H+ [extracellular space] <-> Sulfate [cytosol] + H+ [cytosol]
   Genes: QQY38948.1

43. Vitamin ABC transport
   Vitamin B12 [extracellular space] + H2O [cytosol] + ATP [cytosol] -> Vitamin B12 [cytosol] + ADP [cytosol] + Phosphate [cytosol] + H+ [cytosol]
   Genes: QQY38104.1 or QQY40459.1 or QQY38103.1 or QQY37151.1 or QQY37152.1 or QQY37141.1 or QQY38102.1

44. Potassium uptake, EC 1.A.1.-.-
   K+ [extracellular space] <-> K+ [cytosol]
   Genes: QQY38149.1 or QQY37043.1

45. L-rhamnose transport via proton symport
   L-Rhamnose [extracellular space] + H+ [extracellular space] <-> H+ [cytosol] + L-Rhamnose [cytosol]
   Genes: QQY39410.1

46. L-lysine transport out via proton antiport reversible
   L-Lysine [cytosol] + H+ [extracellular space] <-> L-Lysine [extracellular space] + H+ [cytosol]
   Genes: QQY39857.1

47. Adenosylcobalamin transport via ABC system (periplasm), EC 3.6.3.33
   Calomide [extracellular space] + H2O [cytosol] + ATP [cytosol] -> ADP [cytosol] + Phosphate [cytosol] + H+ [cytosol] + Calomide [cytosol]
   Genes: QQY38103.1 or QQY37151.1 or QQY37152.1 or QQY37141.1 or QQY38102.1 or QQY38104.1 or QQY40459.1

48. TRANS-RXN-213.ce
   Oxalate [extracellular space] + Formate [cytosol] <-> Formate [extracellular space] + Oxalate [cytosol]
   Genes: QQY38441.1

49. H2Ot5
   H2O [cytosol] -> H2O [extracellular space]

50. ATP phosphohydrolase (ferric-ion-transporting), EC 3.6.3.30, 7.2.2.e
   fe3 [extracellular space] + H2O [cytosol] + ATP [cytosol] -> fe3 [cytosol] + ADP [cytosol] + Phosphate [cytosol] + H+ [cytosol]

51. O2 transport via diffusion
   O2 [extracellular space] <-> O2 [cytosol]

52. Methanol diffusion
   Methanol [extracellular space] <-> Methanol [cytosol]

53. CO2 transporter via diffusion
   CO2 [extracellular space] <-> CO2 [cytosol]

54. calcium transport in/out via proton antiporter, EC 2.A.19.-.-
   Ca2+ [extracellular space] + H+ [cytosol] -> Ca2+ [cytosol] + H+ [extracellular space]

55. Heme transport via ABC system
   H2O [cytosol] + ATP [cytosol] + Heme [extracellular space] -> ADP [cytosol] + Phosphate [cytosol] + Heme [cytosol] + H+ [cytosol]

56. Thiamine transporter
   H+ [extracellular space] + Thiamin [extracellular space] -> Thiamin [cytosol] + H+ [cytosol]

57. Biotin ABC transporter
   H2O [cytosol] + ATP [cytosol] + BIOT [extracellular space] -> ADP [cytosol] + Phosphate [cytosol] + H+ [cytosol] + BIOT [cytosol]

58. 1,2 diacylglycerol transport via flipping (periplasm to cytoplasm, n-C18:0)
   1,2-Diacyl-sn-glycerol dioctadecanoyl [extracellular space] -> 1,2-Diacyl-sn-glycerol dioctadecanoyl [cytosol]

59. Reduced glutathione via ABC system (periplasm), EC 7.4.2.i
   H2O [cytosol] + ATP [cytosol] + GSH [extracellular space] -> ADP [cytosol] + Phosphate [cytosol] + GSH [cytosol] + H+ [cytosol]

60. TRANS-RXNBWI-115525
   H+ [cytosol] + fe3 [extracellular space] -> H+ [extracellular space] + fe3 [cytosol]

61. Copper transport via ABC system
   Cu2+ [extracellular space] + H2O [cytosol] + ATP [cytosol] -> Cu2+ [cytosol] + ADP [cytosol] + Phosphate [cytosol] + H+ [cytosol]
   Genes: QQY37203.1

62. Copper-transporting ATPase, EC 3.6.3.-, 3.6.3.4, 3.A.3.-.-
   H2O [cytosol] + ATP [cytosol] + Cu2+ [cytosol] -> ADP [cytosol] + Phosphate [cytosol] + Cu2+ [extracellular space] + H+ [cytosol]
   Genes: QQY37203.1

63. chloride (Cl-1) transport via diffusion (extracellular to periplasm)
   Cl- [cytosol] <-> Cl- [extracellular space]
   Genes: QQY39880.1 or QQY39880.1

64. Chloride/proton antiport
   H+ [cytosol] + 2 Cl- [extracellular space] <-> H+ [extracellular space] + 2 Cl- [cytosol]
   Genes: QQY37762.1

65. magnesium transport in/out via permease (no H+), EC 1.A.35.-.-
   Mg [cytosol] <-> Mg [extracellular space]
   Genes: QQY38686.1 or QQY37510.1

66. Mg2+-importing ATPase, EC 3.6.3.2, 7.2.2.m
   H2O [cytosol] + ATP [cytosol] + Mg [extracellular space] -> ADP [cytosol] + Phosphate [cytosol] + H+ [cytosol] + Mg [cytosol]

67. magnesium (Mg+2) transport in/out via proton antiport (periplasm)
   2 H+ [cytosol] + Mg [extracellular space] -> 2 H+ [extracellular space] + Mg [cytosol]

Genes: QQY37420.1, QQY37415.1, QQY37203.1, QQY38312.1, QQY37505.1, QQY38100.1, QQY38104.1, QQY40459.1, QQY38103.1, QQY37151.1, QQY37152.1, QQY37141.1, QQY38102.1, QQY37680.1, QQY38594.1, QQY39853.1, QQY39854.1, QQY40109.1, QQY36686.1, QQY38365.1, QQY40307.1, QQY38366.1, QQY40170.1, QQY36690.1, QQY38173.1, QQY40488.1, QQY39672.1, QQY40168.1, QQY40169.1, QQY40171.1, QQY39039.1, QQY37416.1, QQY38245.1, QQY38915.1, QQY38914.1, QQY38335.1, QQY36731.1, QQY36732.1, QQY36734.1, QQY36733.1, QQY40045.1, QQY36987.1, QQY36986.1, QQY36988.1, QQY38337.1, QQY37667.1, QQY38370.1, QQY38376.1, QQY38368.1, QQY38371.1, QQY38369.1, QQY38373.1, QQY38374.1, QQY38377.1, QQY38372.1, QQY38375.1, QQY37595.1, QQY36993.1, QQY36992.1, QQY36991.1, QQY37330.1, QQY37500.1, QQY37026.1, QQY37470.1, QQY40204.1, QQY39744.1, QQY37471.1, QQY38686.1, QQY37510.1, QQY39880.1, QQY39210.1, QQY39211.1, QQY39729.1, QQY39161.1, QQY38948.1, QQY38149.1, QQY37043.1, QQY39410.1, QQY39857.1, QQY37762.1, QQY38441.1